Zm_model_may_16_anaerobic_GF_2026_isobutanol (nnguyen3/Zmobilis-OptKnock): Tyrosine, Tryptophan, and Phenylalanine Metabolism
Organism: Zymomonas mobilis subsp. mobilis ZM4 = ATCC 31821
23 reactions and 20 genes.

- Phosphoenolpyruvate + D-Erythrose 4-phosphate + H2O → Phosphate + 2-Dehydro-3-deoxy-D-arabino-heptonate 7-phosphate in the cytosol. 3-deoxy-D-arabino-heptulosonate 7-phosphate synthetase (EC 2.5.1.54), encoded by ZMO1_ZMO1488 or ZMO1_ZMO0187.
- 2-Dehydro-3-deoxy-D-arabino-heptonate 7-phosphate → Phosphate + 3-Dehydroquinate in the cytosol. 3-dehydroquinate synthase (EC 4.2.3.4), encoded by ZMO1_ZMO0593.
- 3-Dehydroquinate → 3-Dehydroshikimate + H2O in the cytosol. 3-dehydroquinate dehydratase, irreversible (EC 4.2.1.10), encoded by ZMO1_ZMO0737.
- H+ + 3-Dehydroshikimate + NADPH ⇌ Shikimate + NADP+ in the cytosol. Shikimate dehydrogenase (EC 1.1.1.25, 1.1.1.282), encoded by ZMO1_ZMO0737 or ZMO1_ZMO0041.
- Shikimate + ATP → H+ + ADP + Shikimate 5-phosphate in the cytosol. Shikimate kinase (EC 2.7.1.71), no gene assigned.
- Phosphoenolpyruvate + Shikimate 5-phosphate ⇌ Phosphate + 5-O-(1-Carboxyvinyl)-3-phosphoshikimate in the cytosol. 3-phosphoshikimate 1-carboxyvinyltransferase (EC 2.5.1.19), encoded by ZMO1_ZMO1796.
- 5-O-(1-Carboxyvinyl)-3-phosphoshikimate → Phosphate + Chorismate in the cytosol. Chorismate synthase (EC 4.2.3.5), encoded by ZMO1_ZMO1693.
- Chorismate + L-Glutamine → H+ + L-Glutamate + Anthranilate + Pyruvate in the cytosol. Anthranilate synthase (EC 4.1.3.27), encoded by ZMO1_ZMO0200 and ZMO1_ZMO0468 and ZMO1_ZMO0201.
- Anthranilate + 5-Phospho-alpha-D-ribose 1-diphosphate → N-(5-Phospho-D-ribosyl)anthranilate + Diphosphate in the cytosol. Anthranilate phosphoribosyltransferase (EC 2.4.2.18), encoded by ZMO1_ZMO0200.
- N-(5-Phospho-D-ribosyl)anthranilate → 1-(2-Carboxyphenylamino)-1-deoxy-D-ribulose 5-phosphate in the cytosol. Phosphoribosylanthranilate isomerase (irreversible) (EC 5.3.1.24), encoded by ZMO1_ZMO0545 or ZMO1_ZMO0586.
- H+ + 1-(2-Carboxyphenylamino)-1-deoxy-D-ribulose 5-phosphate → C'-(3-Indolyl)-glycerol 3-phosphate + H2O + CO2 in the cytosol. Indole-3-glycerol-phosphate synthase (EC 4.1.1.48), encoded by ZMO1_ZMO0545.
- C'-(3-Indolyl)-glycerol 3-phosphate → Glyceraldehyde 3-phosphate + Indole in the cytosol. Tryptophan synthase (indoleglycerol phosphate) (EC 4.1.2.8, 4.2.1.20), encoded by ZMO1_ZMO0584 and ZMO1_ZMO0585.
- L-Tryptophan + H2O ⇌ Ammonium + Indole + Pyruvate in the cytosol. Tryptophanase (L-tryptophan) (EC 4.1.99.1), no gene assigned.
- L-Serine + Indole → L-Tryptophan + H2O in the cytosol. Tryptophan synthase (indole) (EC 4.2.1.122, 4.2.1.20), encoded by ZMO1_ZMO0585.
- L-Serine + C'-(3-Indolyl)-glycerol 3-phosphate → Glyceraldehyde 3-phosphate + L-Tryptophan + H2O in the cytosol. Tryptophan synthase (indoleglycerol phosphate) (EC 4.2.1.20), encoded by ZMO1_ZMO0584 and ZMO1_ZMO0585.
- 2-Oxoglutarate + L-Phenylalanine ⇌ Phenylpyruvate + L-Glutamate in the cytosol. Phenylalanine transaminase (EC 2.6.1.1, 2.6.1.5, 2.6.1.57), encoded by ZMO1_ZMO0937 or ZMO1_ZMO0937 or ZMO1_ZMO0115 or ZMO1_ZMO0913.
- 2-Oxoglutarate + L-Tyrosine ⇌ 3-(4-Hydroxyphenyl)pyruvate + L-Glutamate in the cytosol. Tyrosine transaminase (EC 2.6.1.1, 2.6.1.5, 2.6.1.57), encoded by ZMO1_ZMO0937 or ZMO1_ZMO0937 or ZMO1_ZMO0115 or ZMO1_ZMO0913.
- H+ + Prephenate ⇌ Phenylpyruvate + H2O + CO2 in the cytosol. Prephenate dehydratase (EC 4.2.1.51, 4.2.1.91), encoded by ZMO1_ZMO1678.
- Chorismate → Prephenate in the cytosol. Chorismate mutase (EC 5.4.99.5), encoded by ZMO1_ZMO1678.
- NAD+ + Prephenate → 3-(4-Hydroxyphenyl)pyruvate + NADH + CO2 in the cytosol. Prephenate dehydrogenase (EC 1.3.1.12), encoded by ZMO1_ZMO0420.
- H2O + Phosphotyrosine → L-Tyrosine + Phosphate in the periplasm. Phospho-L-tyrosine phosphatase (periplasmic), encoded by ZMO1_ZMO0086.
- NADP+ + Quinate → 2 H+ + 3-Dehydroquinate + NADPH in the cytosol. Quinate dehydrogenase (NADP), encoded by ZMO1_ZMO0041.
- NAD+ + Quinate → 2 H+ + 3-Dehydroquinate + NADH in the cytosol. Quinate dehydrogenase (EC 1.1.1.24, 1.1.1.282), encoded by ZMO1_ZMO0041.